Methane metabolism in Mycobacterium intracellulare (strain ATCC 13950 / DSM 43223 / JCM 6384 / NCTC 13025 / 3600)
Subsystem of Path2Models BMID000000142432, a genome-scale metabolic model of Mycobacterium intracellulare (strain ATCC 13950 / DSM 43223 / JCM 6384 / NCTC 13025 / 3600). It holds 26 reactions and 45 genes.
The model assigns no subsystems; reactions are grouped by the KEGG pathway of their KEGG reaction, so a group may be only a fragment of its pathway. Arrows are two-way because the pipeline did not curate directions.

- D-fructofuranose 1,6-bisphosphate(4-) <=> D-glyceraldehyde 3-phosphate + glycerone phosphate in the intracellular. D-fructose-1,6-bisphosphate D-glyceraldehyde-3-phosphate-lyase (glycerone-phosphate-forming) (EC 4.1.2.13), encoded by fbaA or OCU_RS49740.
- H(+) + D-fructofuranose 1,6-bisphosphate(4-) + ADP <=> ATP + beta-D-fructofuranose 6-phosphate(2-) in the intracellular. ATP:D-fructose-6-phosphate 1-phosphotransferase (EC 2.7.1.11), encoded by OCU_RS42860 or glpX.
- H2O + D-fructofuranose 1,6-bisphosphate(4-) <=> beta-D-fructofuranose 6-phosphate(2-) + phosphate in the intracellular. D-Fructose-1,6-bisphosphate 1-phosphohydrolase (EC 3.1.3.11), encoded by glpX or OCU_RS42860.
- H(+) + NADH(2-) + oxaloacetate <=> NAD(+) + (S)-malate in the intracellular. (S)-malate:NAD+ oxidoreductase (EC 1.1.1.299, 1.1.1.37, 1.1.1.38), encoded by OCU_RS31295.
- H(+) + NADH(2-) + 3-phospho-hydroxypyruvate <=> 3-phospho-D-glycerate + NAD(+) in the intracellular. 3-Phospho-D-glycerate:NAD+ 2-oxidoreductase (EC 1.1.1.95), encoded by OCU_RS34540 or serA or OCU_RS45905.
- 3-phospho-D-glycerate <=> 2-phospho-D-glycerate in the intracellular. 2-Phospho-D-glycerate 2,3-phosphomutase (EC 5.4.2.1, 5.4.2.4), encoded by OCU_RS25975 or OCU_RS26370 or gpgP or OCU_RS35795 or OCU_RS44480 or OCU_RS46990.
- H2O + phosphoenolpyruvate <=> 2-phospho-D-glycerate in the intracellular. 2-phospho-D-glycerate hydro-lyase (phosphoenolpyruvate-forming) (EC 4.2.1.11), encoded by eno.
- H(+) + NADH(2-) + S-formylglutathionate(1-) <=> S-(hydroxymethyl)glutathione(1-) + NAD(+) in the intracellular. S-(hydroxymethyl)glutathione dehydrogenase (EC 1.-.-.-, 1.1.1.284), encoded by OCU_RS27955 or OCU_RS32200 or OCU_RS34230 or OCU_RS49410.
- H(+) + NADH(2-) + formaldehyde <=> methanol + NAD(+) in the intracellular. methanol:NAD+ oxidoreductase (EC 1.1.1.244), encoded by katG or OCU_RS41235 or OCU_RS43985.
- hydrogen peroxide + formaldehyde <=> methanol + dioxygen in the intracellular. Methanol:oxygen oxidereductase (EC 1.1.3.13), encoded by katG or OCU_RS41235 or OCU_RS43985.
- 2 H(+) + 2 ferrocytochrome c + formaldehyde <=> methanol + 2 ferricytochrome c in the intracellular. methanol:ferricytochrome-c oxidoreductase (EC 1.1.2.7), encoded by katG or OCU_RS41235 or OCU_RS43985.
- 2-oxoglutarate + O-phospho-L-serine <=> 3-phospho-hydroxypyruvate + L-glutamate in the intracellular. 3-Phosphoserine:2-oxoglutarate aminotransferase (EC 2.6.1.52), encoded by serC.
- H(+) + F420-0(2-) + GTP + L-glutamate <=> H(+) + coenzyme F420-1(3-) + GDP(2-) + phosphate in the intracellular. L-glutamate:coenzyme F420-0 ligase (GDP-forming) (EC 6.3.2.31), encoded by OCU_RS44770.
- H(+) + coenzyme F420-1(3-) + GTP + L-glutamate <=> H(+) + GDP(2-) + coenzyme gamma-F420-2(4-) + phosphate in the intracellular. L-glutamate:coenzyme F420-1 ligase (GDP-forming) (EC 6.3.2.34), encoded by OCU_RS44770.
- H2O + O-phospho-L-serine <=> L-serine + phosphate in the intracellular. O-phospho-L-serine phosphohydrolase (EC 3.1.3.2, 3.1.3.26, 3.1.3.3, 3.1.3.8), encoded by serB.
- (6R)-5,10-methylenetetrahydrofolate + H2O + glycine <=> L-serine + (6S)-5,6,7,8-tetrahydrofolate in the intracellular. 5,10-Methylenetetrahydrofolate:glycine hydroxymethyltransferase (EC 2.1.2.1), encoded by glyA or gcvT.
- H2O + glycine + 5,10-methylenetetrahydromethanopterin(3-) <=> L-serine + 5,6,7,8-tetrahydromethanopterin(3-) in the intracellular. 5,10-methylenetetrahydromethanopterin:glycine hydroxymethyltransferase (EC 2.1.2.-, 2.1.2.1), encoded by glyA.
- L-serine + glyoxylate <=> glycine + 3-hydroxypyruvate in the intracellular. L-Serine:glyoxylate aminotransferase (EC 2.6.1.45), encoded by glyA.
- CoA + acetyl phosphate(2-) <=> acetyl-CoA(4-) + phosphate in the intracellular. acetyl-CoA:phosphate acetyltransferase (EC 2.3.1.8), encoded by pta.
- diphosphate(3-) + AMP + acetyl-CoA(4-) <=> CoA + acetate + ATP in the intracellular. Acetate:CoA ligase (AMP-forming) (EC 6.2.1.1), encoded by acs.
- acetyl phosphate(2-) + ADP <=> acetate + ATP in the intracellular. ATP:acetate phosphotransferase (EC 2.7.2.1, 2.7.2.15), encoded by OCU_RS47540.
- H(+) + CO(2) + reduced ferredoxin + acetyl-CoA(4-) <=> CoA + oxidized ferredoxin + pyruvate in the intracellular. pyruvate:ferredoxin 2-oxidoreductase (CoA-acetylating) (EC 1.2.7.-, 1.2.7.1), encoded by OCU_RS28140 or OCU_RS28585 or pdhA or bkdB or OCU_RS33635 or aceE or OCU_RS38420 or OCU_RS38425 or OCU_RS45070 or lpdA.
- H2O + pyruvate + ATP <=> 2 H(+) + AMP + phosphoenolpyruvate + phosphate in the intracellular. ATP:pyruvate,water phosphotransferase (EC 2.7.9.2), encoded by pyk.
- H(+) + oxaloacetate + phosphate <=> CO(2) + H2O + phosphoenolpyruvate in the intracellular. phosphate:oxaloacetate carboxy-lyase (adding phosphate;phosphoenolpyruvate-forming) (EC 4.1.1.31), encoded by ppc or OCU_RS48660.
- H(+) + GMP(3-) + F420-0(2-) <=> 7,8-didemethyl-8-hydroxy-5-deazariboflavin + L-lactyl-2-diphospho-5'-guanosine in the intracellular. (2S)-lactyl-2-diphospho-5'-guanosine:7,8-didemethyl-8-hydroxy-5-deazariboflavin lactylphosphotransferase (EC 2.7.8.28), encoded by cofD.
- H(+) + (2S)-2-phospholactate + GTP <=> diphosphate(3-) + L-lactyl-2-diphospho-5'-guanosine in the intracellular. GTP:2-phospho-L-lactate guanylyltransferase (EC 2.7.7.68), encoded by cofC.